P1_B4 (Mvgnu/glyclact): Phosphonate and phosphinate metabolism
Organism: an organism or community that the file does not name
3 reactions and 1 gene.
The model file names no subsystems; reactions are grouped by the subsystem or pathway that their identifiers have in BiGG, VMH, KEGG or MetaCyc, so a group may be only a fragment of its pathway.

reaction | equation | compartment | EC | gene rule | PMID
AEPTA: 2 aminoethylphosphonate pyruvate transaminase | 2-Aminoethylphosphonate + Pyruvate <=> L-Alanine + Phosphonoacetaldehyde + H+ | cytosol | - | - | -
PALDO2: Phosphonoaldehyde dehydrogenase   NADH | NADH + O2 + Phosphonoacetaldehyde <=> H2O + NAD+ + Phosphonoacetate | cytosol | - | - | -
PHNACH: Phosphonoacetate hydrolase | H2O + Phosphonoacetate => Acetate + Phosphate | cytosol | - | PKLBCIOL_04270 | -